One subsystem of AGORA 1.03 Oxalobacter formigenes OXCC13, a genome-scale metabolic model of Oxalobacter formigenes OXCC13: 18 reactions and 17 genes.

1. D-glycero-D-manno-hepose 1-phosphate adenyltransferase, EC 2.7.7.70
   ATP + D-Glycero-D-manno-heptose 1-phosphate + H+ → ADP-D-glycero-D-manno-heptose + Diphosphate  (cytosol)
   Genes: 556269.4.peg.762 or 556269.4.peg.844

2. ADP-D-glycero-D-manno-heptose epimerase, EC 5.1.3.20
   ADP-D-glycero-D-manno-heptose → ADP-L-glycero-D-manno-heptose  (cytosol)
   Genes: 556269.4.peg.1840

3. heptosyltransferase I (LPS core synthesis), EC 2.4
   ADP-L-glycero-D-manno-heptose + KDO(2)-lipid (A) → ADP + H+ + heptosyl-kdo2-lipidA  (cytosol)
   Genes: 556269.4.peg.1065

4. heptosyltransferase II (LPS core synthesis), EC 2
   ADP-L-glycero-D-manno-heptose + heptosyl-kdo2-lipidA → ADP + H+ + heptosyl-heptosyl-kdo2-lipidA  (cytosol)
   Genes: 556269.4.peg.1391

5. 3-deoxy-D-manno-octulosonic-acid 8-phosphate synthease, reversible
   D-Arabinose 5-phosphate + H2O + Phosphoenolpyruvate ⇌ 3-Deoxy-D-manno-octulosonate 8-phosphate + phosphate  (cytosol)
   Genes: 556269.4.peg.2330

6. 3-deoxy-manno-octulosonate-8-phosphatase, EC 3.1.3.45
   H2O + 3-Deoxy-D-manno-octulosonate 8-phosphate → 3-Deoxy-D-manno-2-octulosonate + phosphate  (cytosol)
   Genes: 556269.4.peg.501

7. 3-deoxy-manno-octulosonate cytidylyltransferase, EC 2.7.7.38
   CTP + 3-Deoxy-D-manno-2-octulosonate → CMP-3-deoxy-D-manno-octulosonate + Diphosphate  (cytosol)
   Genes: 556269.4.peg.1205

8. 3-deoxy-D-manno-octulosonic acid transferase
   CMP-3-deoxy-D-manno-octulosonate + KDO-lipid IV(A) ⇌ CMP + H+ + KDO(2)-lipid IV(A)  (cytosol)
   Genes: 556269.4.peg.798

9. Endotoxin Synthesis (lauroyl transferase), EC 2.3.1.241
   Dodecanoyl-ACP (n-C12:0ACP) + KDO(2)-lipid IV(A) → acyl carrier protein + KDO(2)-lipid IV(A) with laurate  (cytosol)
   Genes: 556269.4.peg.73

10. 3-deoxy-D-manno-octulosonic acid transferase, EC 2.4.99.12
   CMP-3-deoxy-D-manno-octulosonate + 2,3,23-Tetrakis(beta-hydroxymyristoyl)-D-glucosaminyl-1,6-beta-D-glucosamine 1,4-bisphosphate → CMP + H+ + KDO-lipid IV(A)  (cytosol)
   Genes: 556269.4.peg.798

11. sedoheptulose 7-phosphate isomerase (reversible)
   Sedoheptulose 7-phosphate ⇌ D-Glycero-D-manno-heptose 7-phosphate  (cytosol)
   Genes: 556269.4.peg.1063

12. D-glycero-D-manno-heptose 7-phosphate kinase
   ATP + D-Glycero-D-manno-heptose 7-phosphate → ADP + D-Glycero-D-manno-heptose 1,7-bisphosphate + H+  (cytosol)
   Genes: 556269.4.peg.762 or 556269.4.peg.844

13. dTDP-4-dehydrorhamnose reductase, reversible
   dTDP-4-dehydro-6-deoxy-L-mannose(2-) + H+ + NADPH ⇌ dTDP-L-rhamnose + NADP+  (cytosol)
   Genes: 556269.4.peg.127

14. UDP-3-O-acetylglucosamine deacetylase, EC 3.5.1.108
   H2O + UDP-3-O-(3-hydroxytetradecanoyl)-N-acetylglucosamine → acetate + UDP-3-O-(3-hydroxytetradecanoyl)-D-glucosamine  (cytosol)
   Genes: 556269.4.peg.778

15. UDP-3-O-(3-hydroxymyristoyl)glucosamine acyltransferase, EC 2.3.1.191
   (R)-3-Hydroxytetradecanoyl-[acyl-carrier protein] + UDP-3-O-(3-hydroxytetradecanoyl)-D-glucosamine → acyl carrier protein + H+ + UDP-2,3-bis(3-hydroxytetradecanoyl)glucosamine  (cytosol)
   Genes: 556269.4.peg.1452

16. Lipid A disaccaride synthase, EC 2.4.1.182
   2,3-Bis(3-hydroxytetradecanoyl)-beta-D-glucosaminyl 1-phosphate + UDP-2,3-bis(3-hydroxytetradecanoyl)glucosamine → H+ + Lipid A Disaccharide + UDP  (cytosol)
   Genes: 556269.4.peg.1455

17. Tetraacyldisaccharide 4kinase, EC 2.7.1.130
   ATP + Lipid A Disaccharide → ADP + H+ + 2,3,23-Tetrakis(beta-hydroxymyristoyl)-D-glucosaminyl-1,6-beta-D-glucosamine 1,4-bisphosphate  (cytosol)
   Genes: 556269.4.peg.1203

18. UDP-sugar hydrolase, EC 3.6.1.54
   H2O + UDP-2,3-bis(3-hydroxytetradecanoyl)glucosamine → 2 H+ + 2,3-Bis(3-hydroxytetradecanoyl)-beta-D-glucosaminyl 1-phosphate + UMP  (cytosol)
   Genes: 556269.4.peg.1278

Genes: 556269.4.peg.1840, 556269.4.peg.798, 556269.4.peg.73, 556269.4.peg.762, 556269.4.peg.844, 556269.4.peg.1065, 556269.4.peg.1391, 556269.4.peg.1205, 556269.4.peg.501, 556269.4.peg.2330, 556269.4.peg.1455, 556269.4.peg.1063, 556269.4.peg.127, 556269.4.peg.1203, 556269.4.peg.1452, 556269.4.peg.778, 556269.4.peg.1278

Subsystem: Lipopolysaccharide biosynthesis